One subsystem of AGORA2 Streptococcus gallolyticus UCN34, a genome-scale metabolic model of Streptococcus gallolyticus UCN34, version 2.01: 64 reactions and 50 genes.

1. Adenylate Kinase, EC 2.7.4.3
   AMP + ATP <-> 2 ADP  (cytosol)
   Genes: 637909.5.71_17.peg

2. Adentylate Kinase (GTP), EC 2.7.4.10, 2.7.4.4
   AMP + GTP <-> ADP + GDP  (cytosol)
   Genes: 637909.5.71_17.peg

3. Adenylate Cyclase, EC 4.6.1.1
   ATP -> 3,5-cyclic AMP(1-) + Diphosphate  (cytosol)
   Genes: (FOC63_RS09350 or GALLO_RS05360) or (FOC63_RS09350 or GALLO_RS05360)

4. Adenosine Kinase, EC 2.7.1.20, 2.7.1.74
   Adenosine + ATP -> ADP + AMP + H+  (cytosol)
   Genes: GALLO_RS08425 or WP_012962295.1

5. ADPribose Diphosphatase, EC 3.6.1.13
   ADPribose + H2O -> AMP + 2 H+ + alpha-D-Ribose 5-phosphate  (cytosol)
   Genes: GALLO_RS07535 or GALLO_RS08880 or WP_012962177.1 or FOC63_RS01205

6. 3, 5-Bisphosphate Nucleotidase, EC 3.1.3.7, 3.1.3.97
   H2O + adenosine 3,5-bismonophosphate(4-) -> AMP + phosphate  (cytosol)

7. ATPcytidine 5-Phosphotransferase, EC 2.7.1.213, 2.7.1.48
   ATP + Cytidine -> ADP + CMP + H+  (cytosol)
   Genes: GALLO_RS04045 or udk

8. cytidine kinase (GTP), EC 2.7.1.213, 2.7.1.48
   Cytidine + GTP -> CMP + GDP + H+  (cytosol)
   Genes: GALLO_RS04045 or udk

9. Cytidylate Kinase (CMP), EC 2.7.4.14, 2.7.4.25
   ATP + CMP <-> ADP + CDP  (cytosol)
   Genes: cmk or GALLO_RS07115

10. adenylate kinase (CTP)
   AMP + CTP <-> ADP + CDP  (cytosol)
   Genes: 637909.5.71_17.peg

11. Nucleoside-Diphosphate Kinase (ATP:CDP), EC 2.7.4.6
   ATP + CDP <-> ADP + CTP  (cytosol)
   Genes: GALLO_RS07485 or WP_012962170.1

12. ribonucleoside-triphosphate reductase (CTP), EC 1.17.4.2
   CTP + Reduced thioredoxin -> dCTP + H2O + Oxidized thioredoxin  (cytosol)
   Genes: GALLO_RS11190

13. adenylate kinase (dCTP)
   AMP + dCTP <-> ADP + dCDP  (cytosol)
   Genes: 637909.5.71_17.peg

14. Cytidylate Kinase (dCMP), EC 2.7.4.13, 2.7.4.14, 2.7.4.25
   ATP + dCMP <-> ADP + dCDP  (cytosol)
   Genes: GALLO_RS07115 or cmk

15. Nucleoside-Diphosphate Kinase (ATP:dCDP), EC 2.7.4.6
   ATP + dCDP <-> ADP + dCTP  (cytosol)
   Genes: GALLO_RS07485 or WP_012962170.1

16. Ribonucleoside-Diphosphate Reductase (CDP), EC 1.17.4.1
   CDP + Reduced thioredoxin -> dCDP + H2O + Oxidized thioredoxin  (cytosol)
   Genes: GALLO_RS03825 and GALLO_RS00935 and GALLO_RS03830

17. Deoxyadenosine Deaminase, EC 3.5.4.4
   2-deoxyadenosine + H2O + H+ -> Deoxyinosine + Ammonium  (cytosol)
   Genes: WP_012962202.1 or GALLO_RS07715

18. Deoxyadenosine Kinase, EC 2.7.1.145, 2.7.1.74, 2.7.1.76
   ATP + 2-deoxyadenosine -> ADP + dAMP(2-) + H+  (cytosol)
   Genes: (WP_003063578.1 or GALLO_RS02905) and GALLO_RS02905

19. ATP:AMP Phosphotransferase Ec:2.7.4.11
   ATP + dAMP(2-) <-> ADP + dADP  (cytosol)
   Genes: FOC63_RS04430 or GALLO_RS00470

20. adenylate kinase (dATP)
   AMP + dATP <-> ADP + dADP  (cytosol)
   Genes: 637909.5.71_17.peg

21. guanylate kinase (GMPdATP), EC 2.7.4.8
   dATP + GMP <-> dADP + GDP  (cytosol)
   Genes: gmk or GALLO_RS02695

22. Nucleoside-Diphosphate Kinase (ATP:dADP), EC 2.7.4.6
   ATP + dADP <-> ADP + dATP  (cytosol)
   Genes: GALLO_RS07485 or WP_012962170.1

23. Deoxyuridine Kinase (ATP:Deoxyuridine), EC 2.7.1.145, 2.7.1.21
   ATP + Deoxyuridine -> ADP + dUMP + H+  (cytosol)
   Genes: FOC63_RS09450 or GALLO_RS05460

24. Thymidylate Synthase, EC 2.1.1.45
   dUMP + 5,10-Methylenetetrahydrofolate -> 7,8-Dihydrofolate + dTMP  (cytosol)
   Genes: 637909.5.1253_20.peg

25. DTMP Kinase, EC 2.7.4.12, 2.7.4.13, 2.7.4.9
   ATP + dTMP -> ADP + dTDP  (cytosol)
   Genes: GALLO_RS09045 or WP_012962375.1

26. adenylate kinase (dTTP)
   AMP + dTTP <-> ADP + dTDP  (cytosol)
   Genes: 637909.5.71_17.peg

27. Nucleoside-Diphosphate Kinase (ATP:dTDP), EC 2.7.4.6
   ATP + dTDP <-> ADP + dTTP  (cytosol)
   Genes: GALLO_RS07485 or WP_012962170.1

28. ATP:dUMP Phosphotransferase, EC 3.2.1.18
   ATP + dUMP <-> ADP + dUDP  (cytosol)
   Genes: (GALLO_RS02695 or gmk) or WP_012962375.1

29. adenylate kinase (dUTP)
   AMP + dUTP <-> ADP + dUDP  (cytosol)
   Genes: 637909.5.71_17.peg

30. Nucleoside-Diphosphate Kinase (ATP:dUDP), EC 2.7.4.6
   ATP + dUDP <-> ADP + dUTP  (cytosol)
   Genes: GALLO_RS07485 or WP_012962170.1

31. Deoxyuridine Phosphorylase, EC 2.4.2.1, 2.4.2.2, 2.4.2.3, 2.4.2.4
   Deoxyuridine + phosphate <-> 2-Deoxy-D-ribose 1-phosphate + uracil  (cytosol)
   Genes: (GALLO_RS04990 or GALLO_RS04975 or GALLO_RS00270) or (deoD or WP_012961868.1)

32. Inosine hydrolase, EC 3.2.2.8
   H2O + Inosine -> Hypoxanthine + D-ribose  (cytosol)
   Genes: WP_012962296.1

33. Nucleoside-Diphosphate Kinase (ATP:GDP), EC 2.7.4.6
   ATP + GDP <-> ADP + GTP  (cytosol)
   Genes: GALLO_RS07485 or WP_012962170.1

34. Nucleoside-Diphosphate Kinase (ATP:DIDP), EC 2.7.4.6
   ATP + dIDP <-> ADP + dITP(4-)  (cytosol)
   Genes: WP_012962170.1

35. Nucleoside-Diphosphate Kinase (ATP:UDP), EC 2.7.4.6
   ATP + UDP <-> ADP + UTP  (cytosol)
   Genes: 637909.5.1433_16.peg

36. CTP Synthase (NH3), EC 6.3.4.2
   ATP + Ammonium + UTP -> ADP + CTP + 2 H+ + phosphate  (cytosol)
   Genes: GALLO_RS01525 or (GALLO_RS10665 or FOC63_RS03050)

37. UTPcytidine 5-phosphotransferase, EC 2.7.1.48
   Cytidine + UTP -> CMP + H+ + UDP  (cytosol)
   Genes: GALLO_RS04045 or udk

38. ribonucleoside-triphosphate reductase (UTP), EC 1.17.4.2
   Reduced thioredoxin + UTP -> dUTP + H2O + Oxidized thioredoxin  (cytosol)
   Genes: GALLO_RS11190

39. Uridine triphosphate:AMP phosphotransferase, EC 2.7.4.10
   AMP + UTP <-> ADP + UDP  (cytosol)
   Genes: 637909.5.71_17.peg

40. ATP:nucleoside-phosphate phosphotransferase
   ATP + Nucleoside phosphate <-> ADP + Nucleoside diphosphate  (cytosol)
   Genes: gmk or GALLO_RS02695

41. guanosine-3,5-bis(diphosphate) 3-diphosphatase, EC 3.1.7.2
   H2O + Guanosine 3,5-bis(diphosphate) -> GDP + Diphosphate  (cytosol)
   Genes: GALLO_RS04450

42. Purine-Nucleoside Phosphorylase (Adenosine), EC 2.4.2.1
   Adenosine + phosphate <-> Adenine + alpha-D-Ribose 1-phosphate  (cytosol)
   Genes: (GALLO_RS04990 or GALLO_RS00270 or GALLO_RS04975) or (deoD or WP_012961868.1)

43. Purine-Nucleoside Phosphorylase (Xanthosine), EC 2.4.2.-, 2.4.2.1
   phosphate + xanthosine <-> alpha-D-Ribose 1-phosphate + Xanthine  (cytosol)
   Genes: (GALLO_RS04990 or GALLO_RS04975 or GALLO_RS00270) or (deoD or WP_012961868.1)

44. Ribonucleoside-Diphosphate Reductase (ADP), EC 1.17.4.1
   ADP + Reduced thioredoxin -> dADP + H2O + Oxidized thioredoxin  (cytosol)
   Genes: GALLO_RS00935 and GALLO_RS03830 and GALLO_RS03825

45. Ribonucleoside-Diphosphate Reductase (GDP), EC 1.17.4.1
   GDP + Reduced thioredoxin -> dGDP + H2O + Oxidized thioredoxin  (cytosol)
   Genes: GALLO_RS03830 and GALLO_RS00935 and GALLO_RS03825

46. adenylate kinase (dGTP)
   AMP + dGTP <-> ADP + dGDP  (cytosol)
   Genes: 637909.5.71_17.peg

47. Deoxyguanylate Kinase (dGMP:ATP), EC 2.7.4.12, 2.7.4.13, 2.7.4.8
   ATP + dGMP <-> ADP + dGDP  (cytosol)
   Genes: (gmk or GALLO_RS02695) or (gmk or GALLO_RS02695)

48. Nucleoside-Diphosphate Kinase (ATP:dGDP), EC 2.7.4.6
   ATP + dGDP <-> ADP + dGTP  (cytosol)
   Genes: GALLO_RS07485 or WP_012962170.1

49. Nucleoside triphosphate tripolyhydrolase, EC 3.1.5.1
   dGTP + H2O -> Deoxyguanosine + triphosphate(5-)  (cytosol)
   Genes: GALLO_RS07820

50. ATP:Deoxyguanosine 5-Phosphotransferase, EC 2.7.1.113
   ATP + Deoxyguanosine -> ADP + dGMP + H+  (cytosol)
   Genes: (GALLO_RS02905 and (WP_003063578.1 or GALLO_RS02905)) or GALLO_RS02905

51. adenylate kinase (Inorganic triphosphate), EC 2.7.4.3
   AMP + triphosphate(5-) <-> ADP + Diphosphate  (cytosol)
   Genes: FOC63_RS04430 or GALLO_RS00470

52. Ribonucleoside-Diphosphate Reductase (UDP), EC 1.17.4.1
   Reduced thioredoxin + UDP -> dUDP + H2O + Oxidized thioredoxin  (cytosol)
   Genes: GALLO_RS03825 and GALLO_RS03830 and GALLO_RS00935

53. ribonucleoside-triphosphate reductase (ATP), EC 1.17.4.2
   ATP + Reduced thioredoxin -> dATP + H2O + Oxidized thioredoxin  (cytosol)
   Genes: GALLO_RS11190

54. ribonucleoside-triphosphate reductase (GTP), EC 1.17.4.2
   GTP + Reduced thioredoxin -> dGTP + H2O + Oxidized thioredoxin  (cytosol)
   Genes: GALLO_RS11190

55. Thymidine Kinase (ATP:Thymidine), EC 2.7.1.145, 2.7.1.21
   ATP + Thymidine -> ADP + dTMP + H+  (cytosol)
   Genes: FOC63_RS09450 or GALLO_RS05460

56. UMP Kinase, EC 2.7.4.14, 2.7.4.22, 2.7.4.4
   ATP + UMP <-> ADP + UDP  (cytosol)
   Genes: (GALLO_RS00470 or FOC63_RS04430) or (GALLO_RS02695 or gmk)

57. Guanosine Aminohydrolase, EC 3.5.4.15
   Guanosine + H2O + H+ <-> Ammonium + xanthosine  (cytosol)
   Genes: GALLO_RS07605 or hisI

58. Adenylosuccinate Synthase, EC 6.3.4.4
   L-aspartate + GTP + IMP -> N6-(1,2-Dicarboxyethyl)-AMP + GDP + 2 H+ + phosphate  (cytosol)
   Genes: 637909.5.2124.peg

59. ITPcytidine 5-phosphotransferase, EC 2.7.4.14
   Cytidine + ITP(3-) -> CMP + H+ + IDP(3-)  (cytosol)
   Genes: GALLO_RS07115 or cmk

60. Nucleoside-Diphosphate Kinase (ATP:IDP), EC 2.7.4.6
   ATP + IDP(3-) <-> ADP + ITP(3-)  (cytosol)
   Genes: GALLO_RS07485 or WP_012962170.1

61. Guanylate Kinase (GMP:ATP), EC 2.7.4.8
   ATP + GMP <-> ADP + GDP  (cytosol)
   Genes: (GALLO_RS02695 or gmk) or (GALLO_RS02695 or gmk)

62. GMP Reductase, EC 1.7.1.7
   GMP + 2 H+ + NADPH -> IMP + NADP+ + Ammonium  (cytosol)
   Genes: 637909.5.1016.peg

63. IMP Dehydrogenase, EC 1.1.1.205
   H2O + IMP + NAD+ -> H+ + NADH + Xanthosine 5-phosphate  (cytosol)
   Genes: 637909.5.1042_19.peg

64. GMP Synthase, EC 6.3.5.2
   ATP + L-glutamine + H2O + Xanthosine 5-phosphate -> AMP + L-glutamate + GMP + 2 H+ + Diphosphate  (cytosol)
   Genes: 637909.5.2241_17.peg

Genes: 637909.5.71_17.peg, FOC63_RS04430, GALLO_RS00470, FOC63_RS09350, GALLO_RS05360, GALLO_RS08425, WP_012962295.1, GALLO_RS07535, GALLO_RS08880, WP_012962177.1, FOC63_RS01205, 637909.5.2124.peg, GALLO_RS01525, GALLO_RS10665, FOC63_RS03050, GALLO_RS04045, udk, GALLO_RS07115, cmk, WP_012962202.1, GALLO_RS07715, WP_003063578.1, GALLO_RS02905, gmk, GALLO_RS02695, GALLO_RS09045, WP_012962375.1, FOC63_RS09450, GALLO_RS05460, GALLO_RS04990, GALLO_RS04975, GALLO_RS00270, deoD, WP_012961868.1, 637909.5.1016.peg, 637909.5.2241_17.peg, 637909.5.1042_19.peg, WP_012962296.1, GALLO_RS07485, WP_012962170.1, 637909.5.1433_16.peg, GALLO_RS07820, GALLO_RS04450, GALLO_RS00935, GALLO_RS03830, GALLO_RS03825, GALLO_RS11190, 637909.5.1253_20.peg, GALLO_RS07605, hisI

Subsystem: Nucleotide interconversion